AGORA2 Staphylococcus aureus subsp aureus HO 5096 0412: Alanine and aspartate metabolism
Organism: Staphylococcus aureus subsp aureus HO 5096 0412
8 reactions and 8 genes.

1. L-alanine dehydrogenase, EC 1.4.1.1
   L-alanine + H2O + NAD+ → H+ + NADH + Ammonium + Pyruvate  (cytosol)
   Genes: 1074252.3.1320.peg or 1074252.3.1644.peg

2. Alanine Racemase, EC 5.1.1.1
   L-alanine ⇌ D-alanine  (cytosol)
   Genes: 1074252.3.2007.peg

3. D-alanine--D-alanine ligase (EC 6.3.2.4)
   2 D-alanine + ATP → ADP + D-Alanyl-D-alanine + H+ + phosphate  (cytosol)

4. Argininosuccinate Lyase, EC 4.3.2.1
   N(omega)-(L-Arginino)succinate ⇌ L-arginine + Fumarate  (cytosol)
   Genes: 1074252.3.1847_25.peg or 1074252.3.801_26.peg

5. Argininosuccinate Synthase, EC 6.3.4.5
   L-aspartate + ATP + L-citrulline → AMP + N(omega)-(L-Arginino)succinate + H+ + Diphosphate  (cytosol)
   Genes: 1074252.3.802_23.peg

6. Asparagine Synthase (Glutamine-Hydrolysing), EC 6.3.5.4
   L-aspartate + ATP + L-glutamine + H2O → AMP + L-asparagine + L-glutamate + H+ + Diphosphate  (cytosol)

7. L-Asparagine Amidohydrolase / Cyanoamino Acid Metabolism / Nitrogen Metabolism Ec:3.5.1.1 Ec:3.5.1.38
   L-asparagine + H2O → L-aspartate + Ammonium  (cytosol)
   Genes: 1074252.3.1359_15.peg

8. Aspartate Transaminase, EC 2.6.1.1
   2-Oxoglutarate + L-aspartate ⇌ L-glutamate + Oxaloacetate  (cytosol)
   Genes: 1074252.3.1885.peg